Path2Models BMID000000142729: Biosynthesis of siderophore group nonribosomal peptides
Organism: Mycobacterium canettii CIPT 140070008
2 reactions and 2 genes.
The model assigns no subsystems; reactions are grouped by the KEGG pathway of their KEGG reaction, so a group may be only a fragment of its pathway. Arrows are two-way because the pipeline did not curate directions.

- chorismate(2-) ⇌ isochorismate(2-) in the intracellular. chorismate hydroxymutase (EC 5.4.4.2, 5.4.99.6), encoded by BN43_60220 or BN43_40031. KEGG R01717.
- pyruvate + salicylate ⇌ isochorismate(2-) in the intracellular. isochorismate pyruvate-lyase (salicylate-forming) (EC 4.2.99.21), encoded by BN43_40031. KEGG R06602.